Nucleotide interconversion in Escherichia coli O104 H4 str 11 02033 1
Subsystem of AGORA2 Escherichia coli O104 H4 str 11 02033 1, a genome-scale metabolic model of Escherichia coli O104 H4 str 11 02033 1, version 2.01. It holds 86 reactions and 74 genes.

1. 2,3-Cyclic UMP 3-nucleotidohydrolase (23PDE2), EC 3.1.4.16
   2,3-cyclic UMP(1-) + Water → 3-UMP(2-) + proton  (cytosol)
   Genes: BAE60_RS14945

2. 2,3-Cyclic CMP 3-nucleotidohydrolase (23PDE4), EC 3.1.4.16
   2,3-Cyclic CMP + Water → 3-cmp + proton  (cytosol)
   Genes: BAE60_RS14945

3. 2,3-Cyclic AMP 3-nucleotidohydrolase (23PDE7), EC 3.1.4.16
   2,3-Cyclic AMP + Water → 3-AMP(2-) + proton  (cytosol)
   Genes: BAE60_RS14945

4. 2,3-Cyclic GMP 3-nucleotidohydrolase (23PDE9), EC 3.1.4.16
   2,3-Cyclic GMP + Water → 3-GMP + proton  (cytosol)
   Genes: BAE60_RS14945

5. Adenylate Kinase (ADK1), EC 2.7.4.3
   AMP + ATP ⇌ 2 ADP  (cytosol)
   Genes: 1240769.3.3821_17.peg

6. Adentylate Kinase (GTP) (ADK3), EC 2.7.4.10, 2.7.4.4
   AMP + GTP ⇌ ADP + GDP  (cytosol)
   Genes: 1240769.3.3821_17.peg

7. Adenylate Cyclase (ADNCYC), EC 4.6.1.1
   ATP → 3,5-cyclic AMP(1-) + Diphosphate  (cytosol)
   Genes: (BAE60_RS05955 or WP_000281680.1 or BAE60_RS12480) or (BAE60_RS12480 or WP_000281680.1 or BAE60_RS05955)

8. 3, 5-Cyclic-Nucleotide Phosphodiesterase (PDE1), EC 3.1.4.17, 3.1.4.53
   3,5-cyclic AMP(1-) + Water → AMP + proton  (cytosol)
   Genes: BAE60_RS05840

9. ADPribose Diphosphatase (ADPRDP), EC 3.6.1.13
   ADPribose + Water → AMP + 2 proton + alpha-D-Ribose 5-phosphate  (cytosol)
   Genes: BAE60_RS05850 or WP_000917117.1

10. AMP nucleosidase (AMPN), EC 3.2.2.4
   AMP + Water → Adenine + alpha-D-Ribose 5-phosphate  (cytosol)
   Genes: BAE60_RS26080 or WP_001060231.1

11. adenine deaminase (ADD), EC 3.5.4.2
   Adenine + Water + proton → Hypoxanthine + Ammonium  (cytosol)
   Genes: WP_001065695.1 or BAE60_RS11730

12. hypoxanthine dehydrogenase (HXAND), EC 1.17.1.4
   Water + Hypoxanthine + Nicotinamide adenine dinucleotide → proton + Nicotinamide adenine dinucleotide - reduced + Xanthine  (cytosol)
   Genes: BAE60_RS17990 or BAE60_RS04485 or BAE60_RS04490 or BAE60_RS04495

13. Purine-Nucleoside Phosphorylase (Xanthosine) (PUNP7), EC 2.4.2.-, 2.4.2.1
   hydrogenphosphate + xanthosine ⇌ alpha-D-Ribose 1-phosphate + Xanthine  (cytosol)
   Genes: BAE60_RS16330 or BAE60_RS02160 or (WP_000224877.1 or WP_000084573.1)

14. Purine-Nucleoside Phosphorylase (Adenosine) (PUNP1), EC 2.4.2.1
   Adenosine + hydrogenphosphate ⇌ Adenine + alpha-D-Ribose 1-phosphate  (cytosol)
   Genes: BAE60_RS16330 or BAE60_RS02160 or (WP_000224877.1 or WP_000084573.1)

15. Ap4A hydrolase (AP4AH), EC 3.6.1.41
   P(1),P(4)-bis(5-adenosyl) tetraphosphate(4-) + Water → 2 ADP + 2 proton  (cytosol)
   Genes: BAE60_RS16685

16. 3, 5-Bisphosphate Nucleotidase (BPNT), EC 3.1.3.7, 3.1.3.97
   Water + adenosine 3,5-bismonophosphate(4-) → AMP + hydrogenphosphate  (cytosol)
   Genes: BAE60_RS14950

17. 3,5-Cyclic-nucleotide 5-nucleotidohydrolase (CNNH)
   3,5-Cyclic nucleotide + Water ⇌ Nucleoside 5-phosphate  (cytosol)
   Genes: BAE60_RS05840

18. ATPcytidine 5-Phosphotransferase (CYTDK1), EC 2.7.1.213, 2.7.1.48
   ATP + Cytidine → ADP + CMP + proton  (cytosol)
   Genes: BAE60_RS26645 or WP_001295424.1 or (BAE60_RS04105 or WP_000808376.1)

19. cytidine kinase (GTP) (CYTDK2), EC 2.7.1.213, 2.7.1.48
   Cytidine + GTP → CMP + GDP + proton  (cytosol)
   Genes: BAE60_RS26645 or WP_001295424.1 or (BAE60_RS04105 or WP_000808376.1)

20. Cytidylate Kinase (CMP) (CYTK1), EC 2.7.4.14, 2.7.4.25
   ATP + CMP ⇌ ADP + CDP  (cytosol)
   Genes: WP_000125016.1 or BAE60_RS21390

21. adenylate kinase (CTP) (ADK5)
   AMP + CTP ⇌ ADP + CDP  (cytosol)
   Genes: 1240769.3.3821_17.peg

22. Nucleoside-Diphosphate Kinase (ATP:CDP) (NDPK3), EC 2.7.4.6
   ATP + CDP ⇌ ADP + CTP  (cytosol)
   Genes: BAE60_RS02705 or WP_000963837.1

23. dCTP deaminase (DCTPD2), EC 3.5.4.13
   CTP + Water + proton → Ammonium + UTP  (cytosol)
   Genes: WP_001234767.1 or BAE60_RS26640

24. CTP Synthase (NH3) (CTPS1), EC 6.3.4.2
   ATP + Ammonium + UTP → ADP + CTP + 2 proton + hydrogenphosphate  (cytosol)
   Genes: BAE60_RS03985 or (WP_000207685.1 or BAE60_RS08760)

25. ribonucleoside-triphosphate reductase (CTP) (RNTR3), EC 1.17.4.2
   CTP + Reduced thioredoxin → dCTP + Water + Oxidized thioredoxin  (cytosol)
   Genes: BAE60_RS15060

26. adenylate kinase (dCTP) (ADK8)
   AMP + dCTP ⇌ ADP + dCDP  (cytosol)
   Genes: 1240769.3.3821_17.peg

27. Cytidylate Kinase (dCMP) (CYTK2), EC 2.7.4.13, 2.7.4.14, 2.7.4.25
   ATP + dCMP ⇌ ADP + dCDP  (cytosol)
   Genes: BAE60_RS21390 or WP_000125016.1

28. Nucleoside-Diphosphate Kinase (ATP:dCDP) (NDPK7), EC 2.7.4.6
   ATP + dCDP ⇌ ADP + dCTP  (cytosol)
   Genes: BAE60_RS02705 or WP_000963837.1

29. dCTP deaminase (DCTPD), EC 3.5.4.13
   dCTP + Water + proton → dUTP + Ammonium  (cytosol)
   Genes: WP_001234767.1 or BAE60_RS26640

30. adenylate kinase (dUTP) (ADK11)
   AMP + dUTP ⇌ ADP + dUDP  (cytosol)
   Genes: 1240769.3.3821_17.peg

31. Nucleoside-Diphosphate Kinase (ATP:dUDP) (NDPK6), EC 2.7.4.6
   ATP + dUDP ⇌ ADP + dUTP  (cytosol)
   Genes: BAE60_RS02705 or WP_000963837.1

32. ATP:dUMP Phosphotransferase (URIDK3), EC 3.2.1.18
   ATP + dUMP ⇌ ADP + dUDP  (cytosol)
   Genes: WP_001295237.1 or BAE60_RS14055 or BAE60_RS11325

33. UTPcytidine 5-phosphotransferase (CYTDK4), EC 2.7.1.48
   Cytidine + UTP → CMP + proton + UDP  (cytosol)
   Genes: BAE60_RS26645 or WP_001295424.1 or (WP_000808376.1 or BAE60_RS04105)

34. Nucleoside-Diphosphate Kinase (ATP:UDP) (NDPK2), EC 2.7.4.6
   ATP + UDP ⇌ ADP + UTP  (cytosol)
   Genes: 1240769.3.561_16.peg

35. ribonucleoside-triphosphate reductase (UTP) (RNTR4), EC 1.17.4.2
   Reduced thioredoxin + UTP → dUTP + Water + Oxidized thioredoxin  (cytosol)
   Genes: BAE60_RS15060

36. Uridine triphosphate:AMP phosphotransferase (UTPATPT), EC 2.7.4.10
   AMP + UTP ⇌ ADP + UDP  (cytosol)
   Genes: 1240769.3.3821_17.peg

37. Ribonucleoside-Diphosphate Reductase (CDP) (RNDR3), EC 1.17.4.1
   CDP + Reduced thioredoxin → dCDP + Water + Oxidized thioredoxin  (cytosol)
   Genes: BAE60_RS27490 or (BAE60_RS03405 and BAE60_RS03410 and BAE60_RS03400) or BAE60_RS27485

38. Deoxyguanylate Kinase (dGMP:ATP) (DGK1), EC 2.7.4.12, 2.7.4.13, 2.7.4.8
   ATP + dGMP ⇌ ADP + dGDP  (cytosol)
   Genes: (BAE60_RS14055 or BAE60_RS11325 or WP_001295237.1) or (BAE60_RS14055 or BAE60_RS11325 or WP_001295237.1)

39. adenylate kinase (dGTP) (ADK9)
   AMP + dGTP ⇌ ADP + dGDP  (cytosol)
   Genes: 1240769.3.3821_17.peg

40. Nucleoside-Diphosphate Kinase (ATP:dGDP) (NDPK5), EC 2.7.4.6
   ATP + dGDP ⇌ ADP + dGTP  (cytosol)
   Genes: BAE60_RS02705 or WP_000963837.1

41. Nucleoside triphosphate tripolyhydrolase (NTPTP1), EC 3.1.5.1
   dGTP + Water → Deoxyguanosine + triphosphate(5-)  (cytosol)
   Genes: WP_000057094.1

42. adenylate kinase (Inorganic triphosphate) (ADK2), EC 2.7.4.3
   AMP + triphosphate(5-) ⇌ ADP + Diphosphate  (cytosol)
   Genes: WP_001220233.1 or BAE60_RS18950

43. Deoxyuridine Kinase (ATP:Deoxyuridine) (DURIK1), EC 2.7.1.145, 2.7.1.21
   ATP + Deoxyuridine → ADP + dUMP + proton  (cytosol)
   Genes: (BAE60_RS06435 or WP_000068079.1) or WP_001173673.1

44. Thymidylate Synthase (TMDS), EC 2.1.1.45
   dUMP + 5,10-Methylenetetrahydrofolate → 7,8-Dihydrofolate + dTMP  (cytosol)
   Genes: 1240769.3.870_20.peg

45. DTMP Kinase (DTMPK), EC 2.7.4.12, 2.7.4.13, 2.7.4.9
   ATP + dTMP → ADP + dTDP  (cytosol)
   Genes: BAE60_RS00695 or WP_001257000.1

46. adenylate kinase (dTTP) (ADK10)
   AMP + dTTP ⇌ ADP + dTDP  (cytosol)
   Genes: 1240769.3.3821_17.peg

47. Nucleoside-Diphosphate Kinase (ATP:dTDP) (NDPK4), EC 2.7.4.6
   ATP + dTDP ⇌ ADP + dTTP  (cytosol)
   Genes: BAE60_RS02705 or WP_000963837.1

48. Deoxyuridine Phosphorylase (DURIPP), EC 2.4.2.1, 2.4.2.2, 2.4.2.3, 2.4.2.4
   Deoxyuridine + hydrogenphosphate ⇌ 2-Deoxy-D-ribose 1-phosphate + uracil  (cytosol)
   Genes: BAE60_RS16330 or (WP_000224877.1 or WP_000084573.1)

49. guanosine-5-triphosphate,3-diphosphate diphosphatase (GTPDPDP), EC 3.6.1.40
   Guanosine 3-diphosphate 5-triphosphate + Water → proton + hydrogenphosphate + Guanosine 3,5-bis(diphosphate)  (cytosol)
   Genes: WP_001384924.1 or BAE60_RS12335

50. guanosine-3,5-bis(diphosphate) 3-diphosphatase (PPGPPDP), EC 3.1.7.2
   Water + Guanosine 3,5-bis(diphosphate) → GDP + Diphosphate  (cytosol)
   Genes: BAE60_RS04005 or BAE60_RS11335

51. Inosine hydrolase (INSH), EC 3.2.2.8
   Water + Inosine → Hypoxanthine + D-ribose  (cytosol)
   Genes: BAE60_RS27135 or BAE60_RS16575

52. Nucleoside-Diphosphate Kinase (ATP:GDP) (NDPK1), EC 2.7.4.6
   ATP + GDP ⇌ ADP + GTP  (cytosol)
   Genes: BAE60_RS02705 or WP_000963837.1

53. Nucleoside-Diphosphate Kinase (ATP:DIDP) (NDPK10), EC 2.7.4.6
   ATP + dIDP ⇌ ADP + dITP(4-)  (cytosol)
   Genes: WP_000963837.1

54. ATP:nucleoside-phosphate phosphotransferase (NPPH)
   ATP + Nucleoside phosphate ⇌ ADP + Nucleoside diphosphate  (cytosol)
   Genes: WP_001295237.1 or BAE60_RS11325 or BAE60_RS14055

55. 5-Nucleotidase (dAMP) (NTD6), EC 3.1.3.5, 3.1.3.89
   dAMP(2-) + Water → 2-deoxyadenosine + hydrogenphosphate  (cytosol)
   Genes: BAE60_RS18980

56. Deoxyadenosine Deaminase (DADA), EC 3.5.4.4
   2-deoxyadenosine + Water + proton → Deoxyinosine + Ammonium  (cytosol)
   Genes: BAE60_RS15445 or WP_000567490.1

57. 5-Nucleotidase (AMP) (NTD7), EC 3.1.3.5
   AMP + Water → Adenosine + hydrogenphosphate  (cytosol)
   Genes: BAE60_RS18980

58. Adenosine Kinase (ADNK1), EC 2.7.1.20, 2.7.1.74
   Adenosine + ATP → ADP + AMP + proton  (cytosol)
   Genes: WP_001269527.1 or BAE60_RS16950

59. 5-Nucleotidase (dGMP) (NTD8), EC 3.1.3.5, 3.1.3.89
   dGMP + Water → Deoxyguanosine + hydrogenphosphate  (cytosol)
   Genes: BAE60_RS18980

60. 3, 5-Cyclic-Nucleotide Phosphodiesterase (PDE4), EC 3.1.4.17, 3.1.4.35
   3,5-cyclic GMP(1-) + Water → GMP + proton  (cytosol)
   Genes: BAE60_RS05840

61. Guanylate Kinase (GMP:ATP) (GK1), EC 2.7.4.8
   ATP + GMP ⇌ ADP + GDP  (cytosol)
   Genes: (WP_001295237.1 or BAE60_RS11325 or BAE60_RS14055) or (WP_001295237.1 or BAE60_RS11325 or BAE60_RS14055)

62. guanylate kinase (GMPdATP) (GK2), EC 2.7.4.8
   dATP + GMP ⇌ dADP + GDP  (cytosol)
   Genes: WP_001295237.1 or BAE60_RS11325 or BAE60_RS14055

63. adenylate kinase (dATP) (ADK7)
   AMP + dATP ⇌ ADP + dADP  (cytosol)
   Genes: 1240769.3.3821_17.peg

64. Nucleoside-Diphosphate Kinase (ATP:dADP) (NDPK8), EC 2.7.4.6
   ATP + dADP ⇌ ADP + dATP  (cytosol)
   Genes: BAE60_RS02705 or WP_000963837.1

65. ATP:AMP Phosphotransferase Ec:2.7.4.11 (r0345)
   ATP + dAMP(2-) ⇌ ADP + dADP  (cytosol)
   Genes: BAE60_RS18950 or WP_001220233.1

66. GMP Reductase (GMPR), EC 1.7.1.7
   GMP + 2 proton + Nicotinamide adenine dinucleotide phosphate - reduced → IMP + Nicotinamide adenine dinucleotide phosphate + Ammonium  (cytosol)
   Genes: 1240769.3.3411.peg

67. Adenylosuccinate Synthase (ADSS), EC 6.3.4.4
   L-aspartate + GTP + IMP → N6-(1,2-Dicarboxyethyl)-AMP + GDP + 2 proton + hydrogenphosphate  (cytosol)
   Genes: 1240769.3.2964.peg

68. IMP Dehydrogenase (IMPD), EC 1.1.1.205
   Water + IMP + Nicotinamide adenine dinucleotide → proton + Nicotinamide adenine dinucleotide - reduced + Xanthosine 5-phosphate  (cytosol)
   Genes: 1240769.3.549_19.peg

69. GMP Synthase (GMPS2), EC 6.3.5.2
   ATP + L-glutamine + Water + Xanthosine 5-phosphate → AMP + L-glutamate + GMP + 2 proton + Diphosphate  (cytosol)
   Genes: 1240769.3.550_17.peg

70. 5-Nucleotidase (GMP) (NTD9), EC 3.1.3.5
   GMP + Water → Guanosine + hydrogenphosphate  (cytosol)
   Genes: BAE60_RS18980

71. Guanosine ribohydrolase (GNNUC), EC 3.2.2.1
   Guanosine + Water → Guanine + D-ribose  (cytosol)
   Genes: BAE60_RS27135 or BAE60_RS16575

72. guanosine kinase (GSNK), EC 2.7.1.73
   ATP + Guanosine → ADP + GMP + proton  (cytosol)
   Genes: BAE60_RS18965

73. Guanosine Aminohydrolase (r1384), EC 3.5.4.15
   Guanosine + Water + proton ⇌ Ammonium + xanthosine  (cytosol)
   Genes: BAE60_RS26455

74. Xanthosine hydrolase (XTSNH), EC 3.2.2.8
   Water + xanthosine → D-ribose + Xanthine  (cytosol)
   Genes: BAE60_RS16575 or BAE60_RS27135

75. 5-Nucleotidase (XMP) (NTD10), EC 3.1.3.5
   Water + Xanthosine 5-phosphate → hydrogenphosphate + xanthosine  (cytosol)
   Genes: BAE60_RS18980

76. Ribonucleoside-Diphosphate Reductase (ADP) (RNDR1), EC 1.17.4.1
   ADP + Reduced thioredoxin → dADP + Water + Oxidized thioredoxin  (cytosol)
   Genes: BAE60_RS27490 or (BAE60_RS03410 and BAE60_RS03400 and BAE60_RS03405) or BAE60_RS27485

77. Ribonucleoside-Diphosphate Reductase (GDP) (RNDR2), EC 1.17.4.1
   GDP + Reduced thioredoxin → dGDP + Water + Oxidized thioredoxin  (cytosol)
   Genes: BAE60_RS27490 or (BAE60_RS03410 and BAE60_RS03400 and BAE60_RS03405) or BAE60_RS27485

78. Ribonucleoside-Diphosphate Reductase (UDP) (RNDR4), EC 1.17.4.1
   Reduced thioredoxin + UDP → dUDP + Water + Oxidized thioredoxin  (cytosol)
   Genes: BAE60_RS27490 or (BAE60_RS03410 and BAE60_RS03400 and BAE60_RS03405) or BAE60_RS27485

79. ribonucleoside-triphosphate reductase (ATP) (RNTR1), EC 1.17.4.2
   ATP + Reduced thioredoxin → dATP + Water + Oxidized thioredoxin  (cytosol)
   Genes: BAE60_RS15060

80. ribonucleoside-triphosphate reductase (GTP) (RNTR2), EC 1.17.4.2
   GTP + Reduced thioredoxin → dGTP + Water + Oxidized thioredoxin  (cytosol)
   Genes: BAE60_RS15060

81. Sulfate Adenylyltransferase (SADT), EC 2.7.7.4
   ATP + proton + sulfate → 5-adenylyl sulfate(2-) + Diphosphate  (cytosol)
   Genes: 1240769.3.784_9.peg or 1240769.3.785_10.peg

82. Adenylyl-Sulfate Kinase (ADSK), EC 2.7.1.25
   5-adenylyl sulfate(2-) + ATP → ADP + proton + Phosphoadenosine phosphosulfate  (cytosol)
   Genes: 1240769.3.783.peg

83. Thymidine Kinase (ATP:Thymidine) (TMDK1), EC 2.7.1.145, 2.7.1.21
   ATP + Thymidine → ADP + dTMP + proton  (cytosol)
   Genes: (BAE60_RS06435 or WP_000068079.1) or WP_001173673.1

84. UMP Kinase (UMPK), EC 2.7.4.14, 2.7.4.22, 2.7.4.4
   ATP + UMP ⇌ ADP + UDP  (cytosol)
   Genes: (BAE60_RS18950 or WP_001220233.1) or (WP_001295237.1 or BAE60_RS11325 or BAE60_RS14055)

85. ITPcytidine 5-phosphotransferase (CYTDK3), EC 2.7.4.14
   Cytidine + ITP(3-) → CMP + proton + IDP(3-)  (cytosol)
   Genes: (WP_000125016.1 or BAE60_RS21390) or (BAE60_RS04105 or WP_000808376.1)

86. Nucleoside-Diphosphate Kinase (ATP:IDP) (NDPK9), EC 2.7.4.6
   ATP + IDP(3-) ⇌ ADP + ITP(3-)  (cytosol)
   Genes: BAE60_RS02705 or WP_000963837.1